Path2Models BMID000000140439: Biosynthesis of unsaturated fatty acids
Organism: Weeksella virosa (strain ATCC 43766 / DSM 16922 / JCM 21250 / NBRC 16016 / NCTC 11634 / CL345/78)
11 reactions and 14 genes.
The model assigns no subsystems; reactions are grouped by the KEGG pathway of their KEGG reaction, so a group may be only a fragment of its pathway. Arrows are two-way because the pipeline did not curate directions.

reaction | equation | compartment | EC | gene rule | PMID
MNXR59480_i: Acyl-[acyl-carrier-protein],hydrogen-donor:oxygen oxidoreductase | Oleoyl-[acyl-carrier protein] + 2 H2O + an oxidized electron acceptor <=> Octadecanoyl-[acyl-carrier protein] + AH2 + dioxygen | intracellular | 1.14.19.2 | Weevi_0221 or Weevi_1634 | -
MNXR1839_i: R07765 | H(+) + NADH(2-) + (2E)-Octadecenoyl-[acp] <=> Octadecanoyl-[acyl-carrier protein] + NAD(+) | intracellular | 1.3.1.93 | Weevi_0442 or Weevi_1685 | -
MNXR14994_i: steroyl-CoA,hydrogen-donor:oxygen oxidoreductase | 2 H(+) + 2 ferrocytochrome b5 + stearoyl-CoA(4-) + dioxygen <=> 2 ferricytochrome b5 + 2 H2O + oleoyl-CoA(4-) | intracellular | 1.14.19.1 | Weevi_0221 or Weevi_1634 or MetaCyc_GHXX_1695_MONOMER | -
MNXR1991_i: Oleoyl-CoA hydrolase | H2O + oleoyl-CoA(4-) <=> H(+) + CoA + oleate | intracellular | 3.1.2.-, 3.1.2.2, 3.1.2.20 | Weevi_1815 | -
MNXR148_i: R07764 | H2O + (2E)-Octadecenoyl-[acp] <=> 3-Hydroxyoctadecanoyl-[acp] | intracellular | 4.2.1.134 | Weevi_1569 | -
MNXR192_i: R07763 | H(+) + 3-Oxostearoyl-[acp] + NADPH <=> 3-Hydroxyoctadecanoyl-[acp] + NADP(+) | intracellular | 1.1.1.100 | Weevi_0015 or Weevi_1549 or Weevi_1859 | -
MNXR60504_i: R07759 | H(+) + 3-oxooctadecanoyl-CoA(4-) + NADPH <=> 3-hydroxyoctadecanoyl-CoA(4-) + NADP(+) | intracellular | 1.1.1.-, 1.1.1.211, 1.1.1.330 | Weevi_0015 or Weevi_1549 or Weevi_1859 | -
MNXR55317_i: R07760 | H2O + trans-2-octadecenoyl-CoA(4-) <=> 3-hydroxyoctadecanoyl-CoA(4-) | intracellular | 4.2.1.-, 4.2.1.134, 4.2.1.17, 4.2.1.74 | - | -
MNXR36453_i: R07762 | CO(2) + 3-Oxostearoyl-[acp] + holo-[acyl-carrier protein] <=> carboxyacetyl-[acyl-carrier protein] + palmitoyl-[acyl-carrier protein] | intracellular | 2.3.1.179, 2.3.1.199, 2.3.1.41 | Weevi_1071 or Weevi_1550 or Weevi_1562 | -
MNXR1990_i: Stearoyl-CoA hydrolase | H2O + stearoyl-CoA(4-) <=> H(+) + CoA + stearate | intracellular | 3.1.2.2, 3.1.2.20 | Weevi_1815 | -
MNXR1988_i: Palmitoyl-CoA hydrolase | H2O + palmitoyl-CoA <=> H(+) + palmitate + CoA | intracellular | 3.1.2.2, 3.1.2.22 | Weevi_1815 or Weevi_1819 | -

Genes: Weevi_0221, Weevi_1634, Weevi_0442, Weevi_1685, Weevi_1569, Weevi_1071, Weevi_1550, Weevi_1562, Weevi_0015, Weevi_1549, Weevi_1859, Weevi_1815, Weevi_1819, MetaCyc_GHXX_1695_MONOMER